beta-Alanine metabolism - Ketogulonicigenium vulgare WSH-001
KEGG pathway kvl00410
Organism: Ketogulonicigenium vulgare WSH-001 (Prokaryotes > Bacteria > Alphaproteobacteria > Ketogulonicigenium)
Derived from the reference map by orthology, which does not show that the pathway is active here.
Class: Metabolism > Metabolism of other amino acids

## Reactions
* 3-Oxopropanoate => Acetyl-CoA. 3-Oxopropanoate + CoA + NAD+ <=> Acetyl-CoA + CO2 + NADH + H+ (R00705, EC 1.2.1.18, 1.2.1.27). Catalysed by malonate-semialdehyde dehydrogenase (acetylating) / methylmalonate-semialdehyde dehydrogenase: iolA (KVU_0931).
* 3-Oxopropanoate => Acetyl-CoA. 3-Oxopropanoate + CoA + NADP+ <=> Acetyl-CoA + CO2 + NADPH + H+ (R00706, EC 1.2.1.18). Catalysed by malonate-semialdehyde dehydrogenase (acetylating) / methylmalonate-semialdehyde dehydrogenase: iolA.
* 5,6-Dihydrouracil <=> 3-Ureidopropionate. 5,6-Dihydrouracil + H2O <=> 3-Ureidopropionate (R02269, EC 3.5.2.2). Catalysed by dihydropyrimidinase: dht (KVU_0522), KVU_PB0055.
* 3-Ureidopropionate <=> beta-Alanine. 3-Ureidopropionate + H2O <=> beta-Alanine + CO2 + Ammonia (R00905, EC 3.5.1.6). Catalysed by beta-ureidopropionase / N-carbamoyl-L-amino-acid hydrolase: amaB (KVU_0520).
* 3-Aminopropanal => beta-Alanine. 3-Aminopropanal + NAD+ + H2O <=> beta-Alanine + NADH + H+ (R00904, EC 1.2.1.3). Catalysed by aldehyde dehydrogenase (NAD+): ald (KVU_1860), aldA (KVU_1913).
* 4-Aminobutyraldehyde => 4-Aminobutanoate. 4-Aminobutyraldehyde + NAD+ + H2O <=> 4-Aminobutanoate + NADH + H+ (R02549, EC 1.2.1.3). Catalysed by aldehyde dehydrogenase (NAD+): ald, aldA.
